Pathway: Nitrogen cycle - Pseudoalteromonas sp. JSTW
KEGG pathway psjs01310
Organism: Pseudoalteromonas sp. JSTW (Prokaryotes > Bacteria > other Gammaproteobacteria > Pseudoalteromonas)
Genes are placed on KEGG's reference pathway by orthology. The organism may not use every step.
Only part of this genome's gene assignments is listed here.
Class: Pathway map

Dissimilatory nitrate reduction, nitrate => ammonia (module M00530, complete in this genome)
Step 1: Nitrate => Nitrite. Nitrite + Acceptor + H2O <=> Nitrate + Reduced acceptor (R00798, EC 1.7.99.-). Catalysed by nitrate reductase / nitrite oxidoreductase, beta subunit: narH (GZH31_13900); nitrate reductase gamma subunit: narI (GZH31_13910). Alternatively: Nitrate + Hydroquinone <=> Nitrite + Quinone + H2O (R09497, EC 1.7.5.1). Catalysed by nitrate reductase / nitrite oxidoreductase, beta subunit: narH; nitrate reductase gamma subunit: narI.
Step 2: Nitrite => Ammonia. Ammonia + 3 NAD+ + 2 H2O <=> Nitrite + 3 NADH + 3 H+ (R00787, EC 1.7.1.15). Catalysed by nitrite reductase (NADH) large subunit: nirB (GZH31_16625); nitrite reductase (NADH) small subunit: nirD (GZH31_16620).

Modules complete in this genome
  Dissimilatory nitrate reduction, nitrate => ammonia (M00530)
